One subsystem of AGORA2 Salmonella enterica subsp enterica serovar Newport str JS09102, a genome-scale metabolic model of Salmonella enterica subsp enterica serovar Newport str JS09102, version 2.01: 23 reactions and 22 genes.

1. Carbamoyl-Phosphate Synthase (Glutamine-Hydrolysing), EC 6.3.5.5
   2 ATP + L-glutamine + Water + Bicarbonate => 2 ADP + Carbamoyl phosphate + L-glutamate + 2 proton + hydrogenphosphate  (cytosol)
   Genes: 1275976.3.2861_4.peg or 1275976.3.2862_1.peg

2. aspartate carbamoyltransferase, EC 2.1.3.2
   L-aspartate + Carbamoyl phosphate => N-Carbamoyl-L-aspartate + proton + hydrogenphosphate  (cytosol)
   Genes: 1275976.3.2271_5.peg

3. Dihydroorotase, EC 3.5.2.3
   (S)-dihydroorotate + Water <=> N-Carbamoyl-L-aspartate + proton  (cytosol)
   Genes: 1275976.3.319_6.peg

4. CTP Synthase (Glutamine), EC 6.3.4.2
   ATP + L-glutamine + Water + UTP => ADP + CTP + L-glutamate + 2 proton + hydrogenphosphate  (cytosol)
   Genes: 1275976.3.1918_19.peg

5. dihydoorotic acid dehydrogenase (quinone8), EC 1.3.5.2
   (S)-dihydroorotate + Ubiquinone-8 => Orotate + Ubiquinol-8  (cytosol)
   Genes: 1275976.3.209_12.peg

6. Orotidine-5-phosphate pyrophosphate phosphoribosyltransferase, EC 2.4.2.10
   Orotate + 5-Phospho-alpha-D-ribose 1-diphosphate => Orotidine 5-phosphate + Diphosphate  (cytosol)
   Genes: 1275976.3.2826_13.peg

7. Orotidine-5-Phosphate Decarboxylase, EC 4.1.1.23
   proton + Orotidine 5-phosphate => Carbon dioxide + UMP  (cytosol)
   Genes: 1275976.3.891_14.peg

8. dihydroorotic acid (menaquinone-8), EC 1.3.5.2
   (S)-dihydroorotate + Menaquinone 8 => Menaquinol 8 + Orotate  (cytosol)
   Genes: 1275976.3.209_12.peg

9. Uridine Kinase (ATP:Uridine), EC 2.7.1.213, 2.7.1.48
   ATP + Uridine => ADP + proton + UMP  (cytosol)
   Genes: G209_RS32975 or WP_000132082.1 or (G209_RS35280 or WP_000806780.1)

10. cytidine kinase (dCTP:Cytidine), EC 2.7.1.48
   Cytidine + dCTP => CMP + dCDP + proton  (cytosol)
   Genes: G209_RS32975 or (WP_000806780.1 or G209_RS35280)

11. cytidine kinase (dUTP:Cytidine), EC 2.7.1.48
   Cytidine + dUTP => CMP + dUDP + proton  (cytosol)
   Genes: G209_RS32975 or (G209_RS35280 or WP_000806780.1)

12. cytidine kinase (dATP:Cytidine), EC 2.7.1.48
   Cytidine + dATP => CMP + dADP + proton  (cytosol)
   Genes: G209_RS32975 or (G209_RS35280 or WP_000806780.1)

13. cytidine kinase (dGTP:Cytidine), EC 2.7.1.48
   Cytidine + dGTP => CMP + dGDP + proton  (cytosol)
   Genes: G209_RS32975 or (WP_000806780.1 or G209_RS35280)

14. cytidine kinase (dTTP:Cytidine), EC 2.7.1.48
   Cytidine + dTTP => CMP + dTDP + proton  (cytosol)
   Genes: G209_RS32975 or (G209_RS35280 or WP_000806780.1)

15. uridine kinase (GTP:Uridine), EC 2.7.1.48
   GTP + Uridine => GDP + proton + UMP  (cytosol)
   Genes: G209_RS32975 or WP_000132082.1 or (WP_000806780.1 or G209_RS35280)

16. uridine kinase (ITP:Uridine), EC 2.7.1.48
   ITP(3-) + Uridine => proton + IDP(3-) + UMP  (cytosol)
   Genes: G209_RS32975 or WP_000132082.1 or (G209_RS35280 or WP_000806780.1)

17. uridine kinase (UTP:Uridine), EC 2.7.1.48
   Uridine + UTP => proton + UDP + UMP  (cytosol)
   Genes: G209_RS32975 or (G209_RS35280 or WP_000806780.1)

18. uridine kinase (dCTP:Uridine), EC 2.7.1.48
   dCTP + Uridine => dCDP + proton + UMP  (cytosol)
   Genes: G209_RS32975 or (G209_RS35280 or WP_000806780.1)

19. uridine kinase (dUTP:Uridine), EC 2.7.1.48
   dUTP + Uridine => dUDP + proton + UMP  (cytosol)
   Genes: G209_RS32975 or (WP_000806780.1 or G209_RS35280)

20. uridine kinase (dATP:Uridine), EC 2.7.1.48
   dATP + Uridine => dADP + proton + UMP  (cytosol)
   Genes: G209_RS32975 or (G209_RS35280 or WP_000806780.1)

21. uridine kinase (dGTP:Uridine), EC 2.7.1.48
   dGTP + Uridine => dGDP + proton + UMP  (cytosol)
   Genes: G209_RS32975 or (WP_000806780.1 or G209_RS35280)

22. uridine kinase (dTTP:Uridine), EC 2.7.1.48
   dTTP + Uridine => dTDP + proton + UMP  (cytosol)
   Genes: G209_RS32975 or (WP_000806780.1 or G209_RS35280)

23. yUMP synthetase, EC 4.2.1.70
   alpha-D-Ribose 5-phosphate + uracil <=> Water + Pseudouridine 5-phosphate  (cytosol)
   Genes: (G209_RS42635 and G209_RS33555) or (G209_RS44560 and (WP_000846319.1 or G209_RS28100) and G209_RS28355 and G209_RS30695 and G209_RS39955 and (G209_RS48915 or WP_000079130.1))

Genes: 1275976.3.2271_5.peg, 1275976.3.2861_4.peg, 1275976.3.2862_1.peg, 1275976.3.1918_19.peg, 1275976.3.209_12.peg, 1275976.3.319_6.peg, 1275976.3.891_14.peg, 1275976.3.2826_13.peg, G209_RS32975, WP_000132082.1, G209_RS35280, WP_000806780.1, G209_RS42635, G209_RS33555, G209_RS44560, WP_000846319.1, G209_RS28100, G209_RS28355, G209_RS30695, G209_RS39955, G209_RS48915, WP_000079130.1

Subsystem: Pyrimidine synthesis